AGORA2 Lactobacillus jensenii SJ 7A US: Glycine, serine, alanine, and threonine metabolism
Organism: Lactobacillus jensenii SJ 7A US
4 reactions and 3 genes.
Reactions are grouped by the subsystem they have in other AGORA2 strains.

reaction | equation | compartment | EC | gene rule | PMID
aspartate-semialdehyde dehydrogenase | L-Aspartate 4-semialdehyde + NADP+ + phosphate <-> 4-Phospho-L-aspartate + H+ + NADPH | cytoplasm | 1.2.1.11 | - | -
aspartate kinase | L-aspartate + ATP <-> 4-Phospho-L-aspartate + ADP | cytoplasm | 2.7.2.4 | - | -
choline dehydrogenase | Choline + NAD+ -> betaine aldehyde + H+ + NADH | cytoplasm | 1.1.1.-, 1.1.1.1 | HMPREF0527_RS03160 or HMPREF0527_RS07970 | -
Glycine Hydroxymethyltransferase, Reversible | L-serine + 5,6,7,8-Tetrahydrofolate <-> Glycine + H2O + 5,10-Methylenetetrahydrofolate | cytoplasm | 2.1.2.1 | 575607.3.889.peg | -

Genes: HMPREF0527_RS03160, HMPREF0527_RS07970, 575607.3.889.peg